Histidine metabolism in Alkaliphilus metalliredigens QYMF
Subsystem of Alkaliphilus_0 (cgj-tang/MAMBO_MCMC_run), a genome-scale metabolic model of Alkaliphilus metalliredigens QYMF. It holds 18 reactions and 22 genes.
The model file names no subsystems; reactions are grouped by the subsystem or pathway that their identifiers have in BiGG, VMH, KEGG or MetaCyc, so a group may be only a fragment of its pathway.

- 2-Oxoglutarate + L-histidinol-phosphate ⇌ L-Glutamate + imidazole acetol-phosphate in the cytosol_0. 5-Amino-2-oxopentanoate:2-oxoglutarate aminotransferase (EC 2.6.1.9), encoded by (fig|293826.6.peg.602) and unknown gene.
- H2O + N-Formyl-L-glutamate ⇌ L-Glutamate + Formate in the cytosol_0. N-Formyl-L-glutamate amidohydrolase (EC 3.5.1.68), encoded by fig|293826.6.peg.3855.
- L-Glutamate + Formamide → H2O + N-Formimino-L-glutamate in the cytosol_0. N-Formimino-L-glutamate formiminohydrolase (EC 3.5.3.8), encoded by fig|293826.6.peg.964.
- L-Glutamate + 5-Formiminotetrahydrofolate ⇌ Tetrahydrofolate + N-Formimino-L-glutamate in the cytosol_0. 5-Formiminotetrahydrofolate:L-glutamate N-formiminotransferase (EC 2.1.2.5), encoded by ((fig|293826.6.peg.4719) or (fig|293826.6.peg.4193)) or (fig|293826.6.peg.2883).
- H2O + N-Formyl-L-aspartate ⇌ L-Aspartate + Formate in the cytosol_0. N-Formyl-L-aspartate amidohydrolase (EC 3.5.1.15, 3.5.1.8), encoded by fig|293826.6.peg.4716.
- ATP + PRPP → PPi + H+ + Phosphoribosyl-ATP in the cytosol_0. 1 5 phospho D ribosyl ATP diphosphate phospho alpha D ribosyl transferase (EC 2.4.2.17), encoded by (fig|293826.6.peg.600) or (unknown gene and (fig|293826.6.peg.599)).
- H2O + Phosphoribosyl-ATP → PPi + 2 H+ + Phosphoribosyl-AMP in the cytosol_0. Phosphoribosyl-ATP pyrophosphohydrolase (EC 3.6.1.31), encoded by (fig|293826.6.peg.607) and (fig|293826.6.peg.607).
- H2O + Phosphoribosyl-AMP ⇌ phosphoribosylformiminoaicar-phosphate in the cytosol_0. 1-(5-phospho-D-ribosyl)-AMP 1,6-hydrolase (EC 3.5.4.19), encoded by (fig|293826.6.peg.607) and (fig|293826.6.peg.607).
- H+ + phosphoribosylformiminoaicar-phosphate ⇌ phosphoribulosylformimino-AICAR-phosphate in the cytosol_0. N 5 Phospho D ribosylformimino 5 amino 1 5 phospho D ribosyl 4 imidazolecarboxamide ketol isomerase (EC 5.3.1.16), encoded by fig|293826.6.peg.605.
- L-Glutamine + phosphoribulosylformimino-AICAR-phosphate → L-Glutamate + 2 H+ + D-erythro-imidazol-glycerol-phosphate + AICAR in the cytosol_0. Imidazole-glycerol-3-phosphate synthase (EC 2.4.2.-, 4.1.3.-, 4.3.2.10), encoded by (fig|293826.6.peg.604) and (fig|293826.6.peg.606).
- D-erythro-imidazol-glycerol-phosphate → H2O + imidazole acetol-phosphate in the cytosol_0. D-erythro-1-(Imidazol-4-yl)glycerol 3-phosphate hydro-lyase (EC 4.2.1.19), encoded by fig|293826.6.peg.603.
- H2O + L-histidinol-phosphate → Phosphate + L-Histidinol in the cytosol_0. L-Histidinol-phosphate phosphohydrolase (EC 3.1.3.15), encoded by (fig|293826.6.peg.3257) or (fig|293826.6.peg.3654).
- NAD + L-Histidinol ⇌ NADH + H+ + L-Histidinal in the cytosol_0. L-Histidinol:NAD+ oxidoreductase (EC 1.1.1.23), encoded by (fig|293826.6.peg.601) or (fig|293826.6.peg.601).
- H2O + NAD + L-Histidinal → NADH + 2 H+ + L-Histidine in the cytosol_0. L-Histidinal:NAD+ oxidoreductase (EC 1.1.1.23), encoded by (fig|293826.6.peg.601) or (fig|293826.6.peg.601).
- L-Histidine → NH3 + Urocanate in the cytosol_0. L histidine ammonia lyase urocanate forming (EC 4.3.1.3), encoded by fig|293826.6.peg.3244.
- H+ + 4-Imidazolone-5-propanoate ⇌ H2O + Urocanate in the cytosol_0. 4,5-Dihydro-4-oxo-5-imidazolepropanoate hydro-lyase (EC 4.2.1.49), encoded by fig|293826.6.peg.4194.
- H2O + Anserine ⇌ beta-Alanine + 1-Methylhistidine in the cytosol_0. beta-Alanyl-N(pai)-methyl-L-histidine hydrolase (EC 3.4.13.20, 3.4.13.5), encoded by fig|293826.6.peg.1241.
- H2O + H+ + 4-Imidazolone-5-propanoate → N-Formimino-L-glutamate in the cytosol_0. 4-imidazolone-5-propanoate amidohydrolase (EC 3.5.2.7), encoded by (fig|293826.6.peg.3243) or (fig|293826.6.peg.4556).

Genes: fig|293826.6.peg.602, fig|293826.6.peg.3244, fig|293826.6.peg.600, fig|293826.6.peg.599, fig|293826.6.peg.3257, fig|293826.6.peg.3654, fig|293826.6.peg.601, fig|293826.6.peg.3855, fig|293826.6.peg.607, fig|293826.6.peg.1241, fig|293826.6.peg.605, fig|293826.6.peg.3243, fig|293826.6.peg.4556, fig|293826.6.peg.4716, fig|293826.6.peg.604, fig|293826.6.peg.606, fig|293826.6.peg.964, fig|293826.6.peg.4194, fig|293826.6.peg.603, fig|293826.6.peg.4719, fig|293826.6.peg.4193, fig|293826.6.peg.2883